AGORA2 Escherichia coli TW10509: Aminosugar metabolism
Organism: Escherichia coli TW10509
13 reactions and 12 genes.

- N-acetylneuraminate -> N-acetyl-D-mannosamine + Pyruvate in the cytosol. N-Acetylneuraminate lyase (EC 4.1.3.3), encoded by ERFG_RS24175.
- N-acetyl-D-mannosamine + ATP -> N-acetyl-D-mannosamine 6-phosphate(2-) + ADP + H+ in the cytosol. N-Acetyl-D-Mannosamine Kinase (EC 2.7.1.60), encoded by ERFG_RS24160.
- N-acetyl-D-mannosamine 6-phosphate(2-) <-> N-acetyl-D-glucosamine 6-phosphate(2-) in the cytosol. N-acetylmannosamine 6-phosphate epimerase (EC 5.1.3.9), encoded by ERFG_RS24165.
- N-acetyl-D-glucosamine 6-phosphate(2-) + H2O -> Acetate + D-Glucosamine 6-phosphate in the cytosol. N-Acetylglucosamine-6-Phosphate Deacetylase (EC 3.5.1.25), encoded by ERFG_RS10890.
- D-Glucosamine 6-phosphate + H2O -> D-Fructose 6-phosphate + Ammonium in the cytosol. Glucosamine-6-Phosphate Deaminase (EC 3.5.99.6), encoded by ERFG_RS10895.
- D-Fructose 6-phosphate + L-glutamine -> D-Glucosamine 6-phosphate + L-glutamate in the cytosol. Glutamine-Fructose-6-Phosphate Transaminase (EC 2.6.1.16), encoded by 656449.3.4096.peg.
- H2O + UDP-N-acetyl-alpha-D-glucosamine(2-) <-> N-acetyl-D-mannosamine + H+ + UDP in the cytosol. UDP-N-acetyl-D-glucosamine 2-epimerase (Hydrolysis) (EC 3.2.1.183, 5.1.3.14, 5.1.3.7), encoded by ERFG_RS01680.
- N-Acetyl-D-glucosamine 1-phosphate + H+ + UTP -> Diphosphate + UDP-N-acetyl-alpha-D-glucosamine(2-) in the cytosol. UDP-N-Acetylglucosamine Diphosphorylase (EC 2.7.7.23), encoded by 656449.3.4095_5_4.peg.
- UDP-N-acetyl-alpha-D-glucosamine(2-) <-> UDP-N-acetyl-D-mannosamine in the cytosol. UDP-N-acetylglucosamine 2-epimerase (EC 5.1.3.14), encoded by ERFG_RS01680.
- H2O + 2 NAD+ + UDP-N-acetyl-D-mannosamine -> 3 H+ + 2 NADH + UDP-N-acetyl-D-mannosaminouronate in the cytosol. UDP-N-acetyl-D-mannosamine oxidoreductase (EC 1.1.1.336), encoded by ERFG_RS01675.
- UDP-N-acetyl-alpha-D-glucosamine(2-) <-> UDP-N-acetyl-D-galactosamine(2-) in the cytosol. UDP-N-Acetylglucosamine 4-Epimerase (EC 5.1.3.7), encoded by ERFG_RS11315 or ERFG_RS11315.
- (R)-3-Hydroxytetradecanoyl-[acyl-carrier protein] + UDP-N-acetyl-alpha-D-glucosamine(2-) <-> acyl carrier protein + UDP-3-O-(3-hydroxytetradecanoyl)-N-acetylglucosamine in the cytosol. UDP-N-acetylglucosamine acyltransferase (EC 2.3.1.129), encoded by ERFG_RS08450.
- Phosphoenolpyruvate + UDP-N-acetyl-alpha-D-glucosamine(2-) <-> phosphate + UDP-N-acetyl-3-O-(1-carboxyvinyl)-D-glucosamine in the cytosol. UDP-N-acetylglucosamine 1-carboxyvinyltransferase (EC 2.5.1.7), encoded by ERFG_RS24025.

Genes: ERFG_RS24175, ERFG_RS10890, ERFG_RS24165, ERFG_RS24160, ERFG_RS10895, 656449.3.4096.peg, ERFG_RS01675, ERFG_RS01680, ERFG_RS11315, ERFG_RS08450, ERFG_RS24025, 656449.3.4095_5_4.peg